peptidoglycan recycling I in an organism or community that the file does not name
Subsystem of P_copri_DSM18205 (cumbof/muODE), a genome-scale metabolic model of an organism or community that the file does not name. It holds 6 reactions and 5 genes.

1. Phosphoenolpyruvate:UDP-N-acetyl-D-glucosamine 1-carboxyvinyl-transferase (rxn00461_c0), EC 2.5.1.7
   Phosphoenolpyruvate + UDP-N-acetylglucosamine → Phosphate + UDP-N-acetylglucosamine enolpyruvate  (cytosol)
   Genes: NZ_GG662007_1_545
   KEGG R00660; MetaNetX MNXR105032

2. UDP-N-acetylmuramate:NADP+ oxidoreductase (rxn02284_c0), EC 1.3.1.98
   H+ + NADH + UDP-N-acetylglucosamine enolpyruvate → NAD + UDP-MurNAc  (cytosol)
   Genes: NZ_GG662012_1_138
   MetaNetX MNXR108012

3. UDP-N-acetylmuramate:NADP+ oxidoreductase (rxn02285_c0), EC 1.3.1.98
   H+ + NADPH + UDP-N-acetylglucosamine enolpyruvate → NADP + UDP-MurNAc  (cytosol)
   Genes: NZ_GG662012_1_138
   MetaNetX MNXR105041

4. N-Acetyl-D-glucosamine-6-phosphate amidohydrolase (rxn01484_c0), EC 3.5.1.25
   H2O + N-Acetyl-D-glucosamine 6-phosphate → Acetate + D-Glucosamine phosphate  (cytosol)
   Genes: NZ_GG662007_1_715
   KEGG R02059; MetaNetX MNXR95528

5. N-Acetyl-D-galactosamine 6-phosphate amidohydrolase (rxn03504_c0), EC 3.5.1.25
   H2O + N-Acetyl-D-galactosamine 6-phosphate ⇌ Acetate + D-Galactosamine 6-phosphate  (cytosol)
   Genes: NZ_GG662007_1_715
   KEGG R05168; MetaNetX MNXR109369

6. D-Glucosamine 1-phosphate 1,6-phosphomutase (rxn01485_c0), EC 5.4.2.10
   D-Glucosamine1-phosphate ⇌ D-Glucosamine phosphate  (cytosol)
   Genes: NZ_GG662006_1_59 or NZ_GG662007_1_54
   KEGG R02060; MetaNetX MNXR102526

Genes: NZ_GG662007_1_545, NZ_GG662007_1_715, NZ_GG662006_1_59, NZ_GG662007_1_54, NZ_GG662012_1_138